# Biosynthesis of amino acids - Streptococcus ruminantium
KEGG pathway srq01230
Organism: Streptococcus ruminantium (Prokaryotes > Bacteria > Bacilli > Streptococcus)
The steps and any description are KEGG's general ones. This genome's genes are matched to them by orthology.
Class: Pathway map

This map presents a modular architecture of the biosynthesis pathways of twenty amino acids, which may be viewed as consisting of the core part and its extensions. The core part is the KEGG module for conversion of three-carbon compounds from glyceraldehyde-3P to pyruvate, together with the pathways around serine and glycine. This KEGG module is the most conserved one in the KEGG MODULE database and is found in almost all the completely sequenced genomes. The extensions are the pathways containing the reaction modules RM001, RM033, RM032, and RM002 for biosynthesis of branched-chain amino acids (left) and basic amino acids (bottom), and the pathways for biosynthesis of histidine and aromatic amino acids (top right). It is interesting to note that the so-called essential amino acids that cannot be synthesized in human and other organisms generally appear in these extensions. Furthermore, the bottom extension of basic amino acids appears to be most divergent containing multiple pathways for lysine biosynthesis and multiple gene sets for arginine biosynthesis.

## Valine/isoleucine biosynthesis, pyruvate => valine / 2-oxobutanoate => isoleucine (module M00019, complete in this genome)
Step 1: Pyruvate => (S)-2-Acetolactate. (S)-2-Acetolactate + CO2 <=> 2 Pyruvate (R00226, EC 2.2.1.6). Catalysed by acetolactate synthase I/II/III large subunit: SR187_8585; acetolactate synthase I/III small subunit: SR187_8580.
Step 2: (S)-2-Acetolactate <=> 3-Hydroxy-3-methyl-2-oxobutanoic acid (R05071, EC 1.1.1.86). Catalysed by ketol-acid reductoisomerase: SR187_8570.
Step 3: 3-Hydroxy-3-methyl-2-oxobutanoic acid => (R)-2,3-Dihydroxy-3-methylbutanoate. (R)-2,3-Dihydroxy-3-methylbutanoate + NADP+ <=> 3-Hydroxy-3-methyl-2-oxobutanoic acid + NADPH + H+ (R04440, EC 1.1.1.86). Catalysed by ketol-acid reductoisomerase: SR187_8570.
Alternative to steps 2-3: (S)-2-Acetolactate => (R)-2,3-Dihydroxy-3-methylbutanoate. (R)-2,3-Dihydroxy-3-methylbutanoate + NADP+ <=> (S)-2-Acetolactate + NADPH + H+ (R04439, EC 1.1.1.86). Catalysed by ketol-acid reductoisomerase: SR187_8570.
Step 4: (R)-2,3-Dihydroxy-3-methylbutanoate => 3-Methyl-2-oxobutanoic acid. (R)-2,3-Dihydroxy-3-methylbutanoate <=> 3-Methyl-2-oxobutanoic acid + H2O (R04441, EC 4.2.1.9). Catalysed by dihydroxy-acid dehydratase: SR187_8590.
Step 5: 3-Methyl-2-oxobutanoic acid <=> L-Valine. L-Valine + 2-Oxoglutarate <=> 3-Methyl-2-oxobutanoic acid + L-Glutamate (R01214, EC 2.6.1.42). Catalysed by branched-chain amino acid aminotransferase: SR187_5495.
Step 6: New starting compound: 2-Oxobutanoate => (S)-2-Aceto-2-hydroxybutanoate. Pyruvate + 2-Oxobutanoate <=> (S)-2-Aceto-2-hydroxybutanoate + CO2 (R08648, EC 2.2.1.6). Catalysed by acetolactate synthase I/II/III large subunit: SR187_8585; acetolactate synthase I/III small subunit: SR187_8580.
Step 7: (S)-2-Aceto-2-hydroxybutanoate <=> (R)-3-Hydroxy-3-methyl-2-oxopentanoate (R05069, EC 1.1.1.86). Catalysed by ketol-acid reductoisomerase: SR187_8570.
Step 8: (R)-3-Hydroxy-3-methyl-2-oxopentanoate => (R)-2,3-Dihydroxy-3-methylpentanoate. (R)-2,3-Dihydroxy-3-methylpentanoate + NADP+ <=> (R)-3-Hydroxy-3-methyl-2-oxopentanoate + NADPH + H+ (R05068, EC 1.1.1.86). Catalysed by ketol-acid reductoisomerase: SR187_8570.
Step 9: (R)-2,3-Dihydroxy-3-methylpentanoate => (S)-3-Methyl-2-oxopentanoic acid. (R)-2,3-Dihydroxy-3-methylpentanoate <=> (S)-3-Methyl-2-oxopentanoic acid + H2O (R05070, EC 4.2.1.9). Catalysed by dihydroxy-acid dehydratase: SR187_8590.
Step 10: (S)-3-Methyl-2-oxopentanoic acid <=> L-Isoleucine. L-Isoleucine + 2-Oxoglutarate <=> (S)-3-Methyl-2-oxopentanoic acid + L-Glutamate (R02199, EC 2.6.1.42). Catalysed by branched-chain amino acid aminotransferase: SR187_5495.

## Glycolysis, core module involving three-carbon compounds (module M00002, complete in this genome)
Step 1: Glycerone phosphate <=> D-Glyceraldehyde 3-phosphate. D-Glyceraldehyde 3-phosphate <=> Glycerone phosphate (R01015, EC 5.3.1.1). Catalysed by triosephosphate isomerase (TIM): SR187_7345.
Step 2: D-Glyceraldehyde 3-phosphate <=> 3-Phospho-D-glyceroyl phosphate. D-Glyceraldehyde 3-phosphate + Orthophosphate + NAD+ <=> 3-Phospho-D-glyceroyl phosphate + NADH + H+ (R01061, EC 1.2.1.12). Catalysed by glyceraldehyde 3-phosphate dehydrogenase (phosphorylating): SR187_0950.
Step 3: 3-Phospho-D-glyceroyl phosphate <=> 3-Phospho-D-glycerate. ATP + 3-Phospho-D-glycerate <=> ADP + 3-Phospho-D-glyceroyl phosphate (R01512, EC 2.7.2.3). Catalysed by phosphoglycerate kinase: SR187_0975.
Step 4: 3-Phospho-D-glycerate <=> 2-Phospho-D-glycerate. 2-Phospho-D-glycerate <=> 3-Phospho-D-glycerate (R01518, EC 5.4.2.11). Catalysed by 2,3-bisphosphoglycerate-dependent phosphoglycerate mutase: SR187_2510.
Step 5: 2-Phospho-D-glycerate <=> Phosphoenolpyruvate. 2-Phospho-D-glycerate <=> Phosphoenolpyruvate + H2O (R00658, EC 4.2.1.11). Catalysed by enolase 1/2/3: SR187_6605.
Step 6: Phosphoenolpyruvate => Pyruvate. ATP + Pyruvate <=> ADP + Phosphoenolpyruvate (R00200, EC 2.7.1.40). Catalysed by pyruvate kinase: SR187_3940.

## Threonine biosynthesis, aspartate => homoserine => threonine (module M00018, complete in this genome)
Step 1: L-Aspartate => 4-Phospho-L-aspartate. ATP + L-Aspartate <=> ADP + 4-Phospho-L-aspartate (R00480, EC 2.7.2.4). Catalysed by aspartate kinase: SR187_8120.
Step 2: 4-Phospho-L-aspartate => L-Aspartate 4-semialdehyde. L-Aspartate 4-semialdehyde + Orthophosphate + NADP+ <=> 4-Phospho-L-aspartate + NADPH + H+ (R02291, EC 1.2.1.11). Catalysed by aspartate-semialdehyde dehydrogenase: SR187_5605.
Step 3: L-Aspartate 4-semialdehyde => L-Homoserine. L-Homoserine + NAD+ <=> L-Aspartate 4-semialdehyde + NADH + H+ (R01773, EC 1.1.1.3). Catalysed by homoserine dehydrogenase: SR187_5350. Alternatively: L-Homoserine + NADP+ <=> L-Aspartate 4-semialdehyde + NADPH + H+ (R01775, EC 1.1.1.3). Catalysed by homoserine dehydrogenase: SR187_5350.
Step 4: L-Homoserine => O-Phospho-L-homoserine. ATP + L-Homoserine <=> ADP + O-Phospho-L-homoserine (R01771, EC 2.7.1.39). Catalysed by homoserine kinase: SR187_5345.
Step 5: O-Phospho-L-homoserine => L-Threonine. O-Phospho-L-homoserine + H2O <=> L-Threonine + Orthophosphate (R01466, EC 4.2.3.1). Catalysed by threonine synthase: SR187_1450.

## Pentose phosphate pathway, non-oxidative phase, fructose-6P => ribose-5P (module M00007, complete in this genome)
Step 1: D-Fructose 6-phosphate + D-Glyceraldehyde 3-phosphate <=> D-Erythrose 4-phosphate + D-Xylulose 5-phosphate (R01067, EC 2.2.1.1). Catalysed by transketolase: SR187_5100, SR187_5105, SR187_9475.
Step 2: D-Erythrose 4-phosphate + D-Fructose 6-phosphate <=> Sedoheptulose 7-phosphate + D-Glyceraldehyde 3-phosphate. Sedoheptulose 7-phosphate + D-Glyceraldehyde 3-phosphate <=> D-Erythrose 4-phosphate + D-Fructose 6-phosphate (R08575, EC 2.2.1.2). Catalysed by transaldolase: SR187_5630.
Step 3: Sedoheptulose 7-phosphate + D-Glyceraldehyde 3-phosphate <=> D-Ribose 5-phosphate + D-Xylulose 5-phosphate (R01641, EC 2.2.1.1). Catalysed by transketolase: SR187_5100, SR187_5105, SR187_9475.
Step 4: D-Xylulose 5-phosphate <=> D-Ribulose 5-phosphate. D-Ribulose 5-phosphate <=> D-Xylulose 5-phosphate (R01529, EC 5.1.3.1). Catalysed by ribulose-phosphate 3-epimerase: SR187_9215.
Step 5: D-Ribulose 5-phosphate <=> D-Ribose 5-phosphate. D-Ribose 5-phosphate <=> D-Ribulose 5-phosphate (R01056, EC 5.3.1.6). Catalysed by ribose 5-phosphate isomerase A: rpiA (SR187_3675).

## Serine biosynthesis, glycerate-3P => serine (module M00020, complete in this genome)
Step 1: 3-Phospho-D-glycerate <=> 3-Phosphonooxypyruvate. 3-Phospho-D-glycerate + NAD+ <=> 3-Phosphonooxypyruvate + NADH + H+ (R01513, EC 1.1.1.95). Catalysed by D-3-phosphoglycerate dehydrogenase / 2-oxoglutarate reductase: SR187_3210.
Step 2: 3-Phosphonooxypyruvate <=> O-Phospho-L-serine. O-Phospho-L-serine + 2-Oxoglutarate <=> 3-Phosphonooxypyruvate + L-Glutamate (R04173, EC 2.6.1.52). Catalysed by phosphoserine aminotransferase: SR187_3200.
Step 3: O-Phospho-L-serine => L-Serine. O-Phospho-L-serine + H2O <=> L-Serine + Orthophosphate (R00582, EC 3.1.3.3). Catalysed by phosphoserine phosphatase: serB (SR187_6630).

## Cysteine biosynthesis, serine => cysteine (module M00021, complete in this genome)
Step 1: L-Serine => O-Acetyl-L-serine. L-Serine + Acetyl-CoA <=> O-Acetyl-L-serine + CoA (R00586, EC 2.3.1.30). Catalysed by serine O-acetyltransferase: SR187_8815.
Step 2: O-Acetyl-L-serine + Hydrogen sulfide => L-Cysteine. O-Acetyl-L-serine + Hydrogen sulfide <=> L-Cysteine + Acetate (R00897, EC 2.5.1.47). Catalysed by cysteine synthase: SR187_2060.

## Lysine biosynthesis, acetyl-DAP pathway, aspartate => lysine (module M00525, partly present)
Step 1: L-Aspartate => 4-Phospho-L-aspartate. Reaction R00480 (SR187_8120), as in step 1 of module M00018.
Step 2: 4-Phospho-L-aspartate => L-Aspartate 4-semialdehyde. Reaction R02291 (SR187_5605), as in step 2 of module M00018.
Step 3: L-Aspartate 4-semialdehyde => (2S,4S)-4-Hydroxy-2,3,4,5-tetrahydrodipicolinate. L-Aspartate 4-semialdehyde + Pyruvate <=> (2S,4S)-4-Hydroxy-2,3,4,5-tetrahydrodipicolinate + H2O (R10147, EC 4.3.3.7). Catalysed by 4-hydroxy-tetrahydrodipicolinate synthase: SR187_5600.
Step 4: (2S,4S)-4-Hydroxy-2,3,4,5-tetrahydrodipicolinate => 2,3,4,5-Tetrahydrodipicolinate. 2,3,4,5-Tetrahydrodipicolinate + NAD+ + H2O <=> (2S,4S)-4-Hydroxy-2,3,4,5-tetrahydrodipicolinate + NADH + H+ (R04198, EC 1.17.1.8). Catalysed by 4-hydroxy-tetrahydrodipicolinate reductase: SR187_5240. Alternatively: 2,3,4,5-Tetrahydrodipicolinate + NADP+ + H2O <=> (2S,4S)-4-Hydroxy-2,3,4,5-tetrahydrodipicolinate + NADPH + H+ (R04199, EC 1.17.1.8). Catalysed by 4-hydroxy-tetrahydrodipicolinate reductase: SR187_5240.
Step 5: 2,3,4,5-Tetrahydrodipicolinate => N-Acetyl-L-2-amino-6-oxopimelate. Reaction R04364. No gene is listed for this step.
Step 6: N-Acetyl-L-2-amino-6-oxopimelate => N6-Acetyl-LL-2,6-diaminoheptanedioate. N6-Acetyl-LL-2,6-diaminoheptanedioate + 2-Oxoglutarate <=> N-Acetyl-L-2-amino-6-oxopimelate + L-Glutamate (R04467, EC 2.6.1.-). Catalysed by aminotransferase: SR187_0235.
Step 7: N6-Acetyl-LL-2,6-diaminoheptanedioate => LL-2,6-Diaminoheptanedioate. N6-Acetyl-LL-2,6-diaminoheptanedioate + H2O <=> Acetate + LL-2,6-Diaminoheptanedioate (R02733, EC 3.5.1.47). Catalysed by N-acetyldiaminopimelate deacetylase: SR187_9420.
Step 8: LL-2,6-Diaminoheptanedioate => meso-2,6-Diaminoheptanedioate. Reaction R02735. No gene is listed for this step.
Step 9: meso-2,6-Diaminoheptanedioate => L-Lysine. meso-2,6-Diaminoheptanedioate <=> L-Lysine + CO2 (R00451, EC 4.1.1.20). Catalysed by diaminopimelate decarboxylase: SR187_7700.

## Lysine biosynthesis, succinyl-DAP pathway, aspartate => lysine (module M00016, partly present)
Step 1: L-Aspartate => 4-Phospho-L-aspartate. Reaction R00480 (SR187_8120), as in step 1 of module M00018.
Step 2: 4-Phospho-L-aspartate => L-Aspartate 4-semialdehyde. Reaction R02291 (SR187_5605), as in step 2 of module M00018.
Step 3: L-Aspartate 4-semialdehyde => (2S,4S)-4-Hydroxy-2,3,4,5-tetrahydrodipicolinate. Reaction R10147 (SR187_5600), as in step 3 of module M00525.
Step 4: (2S,4S)-4-Hydroxy-2,3,4,5-tetrahydrodipicolinate => 2,3,4,5-Tetrahydrodipicolinate. Reaction R04198 (SR187_5240), as in step 4 of module M00525. Alternatively: Reaction R04199 (SR187_5240), as in step 4 of module M00525.
Step 5: 2,3,4,5-Tetrahydrodipicolinate => N-Succinyl-2-L-amino-6-oxoheptanedioate. Succinyl-CoA + 2,3,4,5-Tetrahydrodipicolinate + H2O <=> CoA + N-Succinyl-2-L-amino-6-oxoheptanedioate (R04365, EC 2.3.1.117). Catalysed by 2,3,4,5-tetrahydropyridine-2,6-dicarboxylate N-succinyltransferase: SR187_9425.
Step 6: N-Succinyl-2-L-amino-6-oxoheptanedioate => N-Succinyl-LL-2,6-diaminoheptanedioate. Reaction R04475. No gene is listed for this step.
Step 7: N-Succinyl-LL-2,6-diaminoheptanedioate => LL-2,6-Diaminoheptanedioate. N-Succinyl-LL-2,6-diaminoheptanedioate + H2O <=> Succinate + LL-2,6-Diaminoheptanedioate (R02734, EC 3.5.1.18). Catalysed by succinyl-diaminopimelate desuccinylase: SR187_6840, SR187_7985.
Step 8: LL-2,6-Diaminoheptanedioate => meso-2,6-Diaminoheptanedioate. Reaction R02735. No gene is listed for this step.
Step 9: meso-2,6-Diaminoheptanedioate => L-Lysine. Reaction R00451 (SR187_7700), as in step 9 of module M00525.

## Methionine biosynthesis, aspartate => homoserine => methionine (module M00017, partly present)
Step 1: L-Aspartate => 4-Phospho-L-aspartate. Reaction R00480 (SR187_8120), as in step 1 of module M00018.
Step 2: 4-Phospho-L-aspartate => L-Aspartate 4-semialdehyde. Reaction R02291 (SR187_5605), as in step 2 of module M00018.
Step 3: L-Aspartate 4-semialdehyde => L-Homoserine. Reaction R01773 (SR187_5350), as in step 3 of module M00018. Alternatively: Reaction R01775 (SR187_5350), as in step 3 of module M00018.
Step 4: L-Homoserine => O-Succinyl-L-homoserine. Succinyl-CoA + L-Homoserine <=> CoA + O-Succinyl-L-homoserine (R01777, EC 2.3.1.46). Catalysed by homoserine O-succinyltransferase/O-acetyltransferase: SR187_6345.
Step 5: O-Succinyl-L-homoserine => L-Cystathionine. O-Succinyl-L-homoserine + L-Cysteine <=> L-Cystathionine + Succinate (R03260, EC 2.5.1.48). Catalysed by cystathionine gamma-synthase: SR187_3105.
Step 6: From the product of step 3: L-Homoserine => O-Phospho-L-homoserine. Reaction R01771 (SR187_5345), as in step 4 of module M00018.
Step 7: O-Phospho-L-homoserine => L-Cystathionine. Reaction R13363. No gene is listed for this step.
Step 8: L-Cystathionine => L-Homocysteine. L-Cystathionine + H2O <=> L-Homocysteine + Ammonia + Pyruvate (R01286, EC 4.4.1.13). Catalysed by cysteine-S-conjugate beta-lyase: SR187_3110.
Step 9: L-Homocysteine => L-Methionine. Reaction R00946 or R04405. No gene is listed for this step.

## Shikimate pathway, phosphoenolpyruvate + erythrose-4P => chorismate (module M00022, partly present)
Step 1: Phosphoenolpyruvate + D-Erythrose 4-phosphate => 2-Dehydro-3-deoxy-D-arabino-heptonate 7-phosphate. Phosphoenolpyruvate + D-Erythrose 4-phosphate + H2O <=> 2-Dehydro-3-deoxy-D-arabino-heptonate 7-phosphate + Orthophosphate (R01826, EC 2.5.1.54). Catalysed by 3-deoxy-7-phosphoheptulonate synthase: SR187_6080.
Step 2: 2-Dehydro-3-deoxy-D-arabino-heptonate 7-phosphate => 3-Dehydroquinate. 2-Dehydro-3-deoxy-D-arabino-heptonate 7-phosphate <=> 3-Dehydroquinate + Orthophosphate (R03083, EC 4.2.3.4). Catalysed by 3-dehydroquinate synthase: SR187_6075.
Step 3: 3-Dehydroquinate => 3-Dehydroshikimate. 3-Dehydroquinate <=> 3-Dehydroshikimate + H2O (R03084, EC 4.2.1.10). Catalysed by 3-dehydroquinate dehydratase I: SR187_6125.
Step 4: 3-Dehydroshikimate => Shikimate. Reaction R02413. No gene is listed for this step.
Step 5: Shikimate => Shikimate 3-phosphate. ATP + Shikimate <=> ADP + Shikimate 3-phosphate (R02412, EC 2.7.1.71). Catalysed by shikimate kinase: SR187_6065.
Step 6: Shikimate 3-phosphate => 5-O-(1-Carboxyvinyl)-3-phosphoshikimate. Phosphoenolpyruvate + Shikimate 3-phosphate <=> Orthophosphate + 5-O-(1-Carboxyvinyl)-3-phosphoshikimate (R03460, EC 2.5.1.19). Catalysed by 3-phosphoshikimate 1-carboxyvinyltransferase: SR187_6070.
Step 7: 5-O-(1-Carboxyvinyl)-3-phosphoshikimate => Chorismate. 5-O-(1-Carboxyvinyl)-3-phosphoshikimate <=> Chorismate + Orthophosphate (R01714, EC 4.2.3.5). Catalysed by chorismate synthase: SR187_6120.

## Cysteine biosynthesis, methionine => cysteine (module M00609, partly present)
Step 1: L-Methionine => S-Adenosyl-L-methionine. Orthophosphate + Diphosphate + S-Adenosyl-L-methionine <=> ATP + L-Methionine + H2O (R00177, EC 2.5.1.6). Catalysed by S-adenosylmethionine synthetase: SR187_2620.
Step 2: S-Adenosyl-L-methionine => S-Adenosyl-L-homocysteine. Reaction R10404. No gene is listed for this step.
Step 3: S-Adenosyl-L-homocysteine => S-Ribosyl-L-homocysteine. S-Adenosyl-L-homocysteine + H2O <=> S-Ribosyl-L-homocysteine + Adenine (R00194, EC 3.2.2.9). Catalysed by adenosylhomocysteine nucleosidase: SR187_2800.
Step 4: S-Ribosyl-L-homocysteine => L-Homocysteine. S-Ribosyl-L-homocysteine <=> (S)-4,5-Dihydroxypentane-2,3-dione + L-Homocysteine (R01291, EC 4.4.1.21). Catalysed by S-ribosylhomocysteine lyase: SR187_1975.
Step 5: L-Homocysteine => L-Cystathionine. Reaction R10305. No gene is listed for this step.
Step 6: L-Cystathionine => L-Cysteine. Reaction R01001. No gene is listed for this step.

## Phenylalanine biosynthesis, chorismate => phenylpyruvate => phenylalanine (module M00024, partly present)
Step 1: Chorismate <=> Prephenate (R01715, EC 5.4.99.5). Catalysed by chorismate mutase: SR187_6685.
Step 2: Prephenate => Phenylpyruvate. Prephenate <=> Phenylpyruvate + H2O + CO2 (R01373, EC 4.2.1.51). Catalysed by prephenate dehydratase: SR187_6060.
Step 3: Phenylpyruvate => L-Phenylalanine. Reaction R00694. No gene is listed for this step.

## Formaldehyde assimilation, ribulose monophosphate pathway (module M00345, partly present)
Step 1: D-Ribulose 5-phosphate + Formaldehyde <=> D-arabino-Hex-3-ulose 6-phosphate. Reaction R05338. No gene is listed for this step.
Step 2: D-arabino-Hex-3-ulose 6-phosphate <=> D-Fructose 6-phosphate. Reaction R05339. No gene is listed for this step.
Step 3: D-Fructose 6-phosphate <=> D-Fructose 1,6-bisphosphate. ATP + D-Fructose 6-phosphate <=> ADP + D-Fructose 1,6-bisphosphate (R00756, EC 2.7.1.11). Catalysed by 6-phosphofructokinase 1: SR187_3935.
Step 4: D-Fructose 1,6-bisphosphate <=> D-Glyceraldehyde 3-phosphate. D-Fructose 1,6-bisphosphate <=> Glycerone phosphate + D-Glyceraldehyde 3-phosphate (R01068, EC 4.1.2.13). Catalysed by fructose-bisphosphate aldolase, class II: SR187_1665.

## Further reactions
L-Threonine => 2-Oxobutanoate. L-Threonine <=> 2-Oxobutanoate + Ammonia (R00996, EC 4.3.1.19). Catalysed by threonine dehydratase: SR187_8565.
Carbamoyl phosphate + L-Ornithine => L-Citrulline. Carbamoyl phosphate + L-Ornithine <=> Orthophosphate + L-Citrulline (R01398, EC 2.1.3.3). Catalysed by ornithine carbamoyltransferase: SR187_6860.
(S)-1-Pyrroline-5-carboxylate => L-Proline. L-Proline + NADP+ <=> (S)-1-Pyrroline-5-carboxylate + NADPH + H+ (R01251, EC 1.5.1.2). Catalysed by pyrroline-5-carboxylate reductase: SR187_7045.
Prephenate => 3-(4-Hydroxyphenyl)pyruvate. Prephenate + NAD+ <=> 3-(4-Hydroxyphenyl)pyruvate + CO2 + NADH + H+ (R01728, EC 1.3.1.12). Catalysed by prephenate dehydrogenase: SR187_6115.
L-Arogenate => L-Phenylalanine. L-Arogenate <=> L-Phenylalanine + H2O + CO2 (R00691, EC 4.2.1.51). Catalysed by prephenate dehydratase: SR187_6060.
D-Ribose 5-phosphate => 5-Phospho-alpha-D-ribose 1-diphosphate. ATP + D-Ribose 5-phosphate <=> AMP + 5-Phospho-alpha-D-ribose 1-diphosphate (R01049, EC 2.7.6.1). Catalysed by ribose-phosphate pyrophosphokinase: SR187_0230, SR187_4255.
L-Aspartate => L-Asparagine. ATP + L-Aspartate + Ammonia <=> AMP + Diphosphate + L-Asparagine (R00483, EC 6.3.1.1). Catalysed by aspartate--ammonia ligase: SR187_2325.
L-Glutamate => L-Glutamine. ATP + L-Glutamate + Ammonia <=> ADP + Orthophosphate + L-Glutamine (R00253, EC 6.3.1.2). Catalysed by glutamine synthetase: SR187_1005.
Glycine <=> L-Serine. 5,10-Methylenetetrahydrofolate + Glycine + H2O <=> Tetrahydrofolate + L-Serine (R00945, EC 2.1.2.1). Catalysed by glycine hydroxymethyltransferase: SR187_5145, SR187_5760.
L-Serine => Pyruvate. L-Serine <=> Pyruvate + Ammonia (R00220, EC 4.3.1.17, 4.3.1.19). Catalysed by L-serine dehydratase: SR187_10025, SR187_10030; threonine dehydratase: SR187_8565.
2-Oxoglutarate <=> L-Glutamate. L-Alanine + 2-Oxoglutarate <=> Pyruvate + L-Glutamate (R00258, EC 2.6.1.2). Catalysed by alanine-synthesizing transaminase: SR187_1760.
(S)-1-Pyrroline-5-carboxylate => L-Proline. L-Proline + NAD+ <=> (S)-1-Pyrroline-5-carboxylate + NADH + H+ (R01248, EC 1.5.1.2). Catalysed by pyrroline-5-carboxylate reductase: SR187_7045.
O-Phospho-L-serine => L-Cysteine. O-Phospho-L-serine + Hydrogen sulfide <=> L-Cysteine + Orthophosphate (R07274, EC 2.5.1.47). Catalysed by cysteine synthase: SR187_2060.
L-Leucine <=> 4-Methyl-2-oxopentanoate. L-Leucine + 2-Oxoglutarate <=> 4-Methyl-2-oxopentanoate + L-Glutamate (R01090, EC 2.6.1.42). Catalysed by branched-chain amino acid aminotransferase: SR187_5495.

## Modules complete in this genome
Valine/isoleucine biosynthesis, pyruvate => valine / 2-oxobutanoate => isoleucine (M00019)
Serine biosynthesis, glycerate-3P => serine (M00020)
Cysteine biosynthesis, serine => cysteine (M00021)
Glycolysis, core module involving three-carbon compounds (M00002)
PRPP biosynthesis, ribose-5P => PRPP (M00005)
Pentose phosphate pathway, non-oxidative phase, fructose-6P => ribose-5P (M00007)
Threonine biosynthesis, aspartate => homoserine => threonine (M00018)
Isoleucine biosynthesis, threonine => 2-oxobutanoate => isoleucine (M00570)
